Glycine, serine, alanine and threonine metabolism in Lactobacillus delbrueckii
Subsystem of Lactobacillus_delbrueckii_subsp_bulgaricus_ATCC_BAA_365 (opencobra/cobratoolbox), a genome-scale metabolic model of Lactobacillus delbrueckii. It holds 11 reactions and 11 genes.

reaction | equation | compartment | EC | gene rule | PMID
AOBUTDs: L-2-amino-3-oxobutanoate decarboxylation (spontaneous) | H+ + L-2-amino-3-oxobutanoic acid => CO2 + ammonioacetone | cytosol | 1.1.1.381 | - | -
ASPKi: aspartate kinase, irreversible | ATP + L-aspartate(1-) => ADP + 4-Phospho-L-aspartate | cytosol | - | 321956.5.peg.1088 or 321956.5.peg.1402 | -
ASAD: aspartate-semialdehyde dehydrogenase | NADP+ + phosphate + L-Aspartate 4-semialdehyde <=> H+ + NADPH + 4-Phospho-L-aspartate | cytosol | 1.2.1.11 | 321956.5.peg.1087 | -
HSDx: homoserine dehydrogenase (NADH) | NAD+ + L-homoserine <=> H+ + NADH + L-Aspartate 4-semialdehyde | cytosol | - | 321956.5.peg.1089 | -
HSDy: homoserine dehydrogenase (NADPH) | NADP+ + L-homoserine <=> H+ + NADPH + L-Aspartate 4-semialdehyde | cytosol | 1.1.1.3 | 321956.5.peg.1089 | -
HSK: homoserine kinase | ATP + L-homoserine => H+ + ADP + O-phosphonato-L-homoserine(2-) | cytosol | 2.7.1.39 | 321956.5.peg.1405 | -
THRS: threonine synthase | H2O + O-phosphonato-L-homoserine(2-) => phosphate + L-threonine | cytosol | 4.2.3.1 | 321956.5.peg.1406 | -
PGCDr: 3-Phospho-D-glycerateNAD+ 2-oxidoreductase | NAD+ + 3-Phospho-D-glycerate <=> H+ + NADH + 3-phosphonatooxypyruvate(3-) | cytosol | - | 321956.5.peg.918 or (321956.7.peg.916 and 321956.7.peg.917) | -
PSERT: phosphoserine transaminase | L-glutamate(1-) + 3-phosphonatooxypyruvate(3-) => 2-Oxoglutarate + O-Phospho-L-serine | cytosol | 2.6.1.52 | 321956.7.peg.918 and 321956.7.peg.919 | -
PSP_L: phosphoserine phosphatase (L-serine) | H2O + O-Phospho-L-serine => phosphate + L-serine | cytosol | 3.1.3.3 | - | -
GHMT2r: glycine hydroxymethyltransferase, reversible | 5,6,7,8-Tetrahydrofolate + L-serine <=> H2O + Glycine + 5,10-Methylenetetrahydrofolate | cytosol | 2.1.2.1 | - | -

Genes: 321956.5.peg.1087, 321956.5.peg.1088, 321956.5.peg.1402, 321956.5.peg.1089, 321956.5.peg.1405, 321956.5.peg.918, 321956.7.peg.916, 321956.7.peg.917, 321956.7.peg.918, 321956.7.peg.919, 321956.5.peg.1406